ATP-driven transport in an organism or community that the file does not name
Subsystem of SRR9220135.asm1 (Gibbons-Lab/2021_microbiome_course_data), a genome-scale metabolic model of an organism or community that the file does not name. It holds 13 reactions and 17 genes.
The model file names no subsystems; reactions are grouped by the subsystem or pathway that their identifiers have in BiGG, VMH, KEGG or MetaCyc, so a group may be only a fragment of its pathway.

1. L-arginine transport via ABC system (ARGabc), EC 3.6.3.21
   L-Arginine [extracellular space] + ATP [cytosol] + H2O [cytosol] -> ADP [cytosol] + L-Arginine [cytosol] + H+ [cytosol] + Phosphate [cytosol]
   Genes: k141_115_218 or k141_115_219 or k141_164_73 or k141_245_177 or (k141_164_72 and k141_164_73) or (k141_115_219 and k141_164_71 and k141_164_73)

2. L-asparagine transport via ABC system (ASNabc)
   L-Asparagine [extracellular space] + ATP [cytosol] + H2O [cytosol] -> ADP [cytosol] + L-Asparagine [cytosol] + H+ [cytosol] + Phosphate [cytosol]
   Genes: k141_115_218 or k141_115_219 or k141_164_73 or k141_245_177

3. Glycine transport via ABC system (GLYabc)
   ATP [cytosol] + Glycine [extracellular space] + H2O [cytosol] -> ADP [cytosol] + Glycine [cytosol] + H+ [cytosol] + Phosphate [cytosol]
   Genes: k141_115_218 or k141_115_219 or k141_164_73 or k141_245_177

4. L-lysine transport via ABC system (LYSabc), EC 3.6.3.21
   ATP [cytosol] + H2O [cytosol] + L-Lysine [extracellular space] -> ADP [cytosol] + H+ [cytosol] + L-Lysine [cytosol] + Phosphate [cytosol]
   Genes: k141_115_218 or k141_115_219 or k141_164_73 or k141_245_177

5. NAabc
   ATP [cytosol] + H2O [cytosol] + Sodium [extracellular space] -> ADP [cytosol] + H+ [cytosol] + Sodium [cytosol] + Phosphate [cytosol]
   Genes: k141_164_87

6. NO3abc
   ATP [cytosol] + H2O [cytosol] + Nitrate [extracellular space] -> ADP [cytosol] + H+ [cytosol] + Nitrate [cytosol] + Phosphate [cytosol]
   Genes: k141_245_177 or k141_253_21

7. PHEabc
   ATP [cytosol] + H2O [cytosol] + L-Phenylalanine [extracellular space] -> ADP [cytosol] + H+ [cytosol] + L-Phenylalanine [cytosol] + Phosphate [cytosol]
   Genes: k141_115_218 or k141_115_219 or k141_164_73 or k141_245_177

8. PPATabc
   ATP [cytosol] + H2O [cytosol] + Phosphonate [extracellular space] -> ADP [cytosol] + H+ [cytosol] + Phosphate [cytosol] + Phosphonate [cytosol]
   Genes: k141_47_103 or k141_47_104

9. Raffinose transport via ABC system (import) (RAFFabc)
   ATP [cytosol] + H2O [cytosol] + Raffinose [extracellular space] -> ADP [cytosol] + H+ [cytosol] + Phosphate [cytosol] + Raffinose [cytosol]
   Genes: k141_264_10 and k141_264_8 and k141_264_9

10. L-serine transport via ABC system (SERabc)
   ATP [cytosol] + H2O [cytosol] + L-Serine [extracellular space] -> ADP [cytosol] + H+ [cytosol] + Phosphate [cytosol] + L-Serine [cytosol]
   Genes: k141_115_218 or k141_115_219 or k141_164_73 or k141_245_177

11. L-threonine transport via ABC system (THRabc)
   ATP [cytosol] + H2O [cytosol] + L-Threonine [extracellular space] -> ADP [cytosol] + H+ [cytosol] + Phosphate [cytosol] + L-Threonine [cytosol]
   Genes: k141_115_218 or k141_115_219 or k141_164_73 or k141_245_177 or (k141_220_113 and k141_220_114 and k141_220_115 and k141_220_116)

12. TRPabc
   ATP [cytosol] + H2O [cytosol] + L-Tryptophan [extracellular space] -> ADP [cytosol] + H+ [cytosol] + Phosphate [cytosol] + L-Tryptophan [cytosol]
   Genes: k141_115_218 or k141_115_219 or k141_164_73 or k141_245_177

13. TYRabc
   ATP [cytosol] + H2O [cytosol] + L-Tyrosine [extracellular space] -> ADP [cytosol] + H+ [cytosol] + Phosphate [cytosol] + L-Tyrosine [cytosol]
   Genes: k141_115_218 or k141_115_219 or k141_164_73 or k141_245_177